One subsystem of Mada85 (Talon-Jost/SynCom), a genome-scale metabolic model of an organism or community that the file does not name: 13 reactions and 5 genes.

1. quinone reductase, EC 7.1.1.2, 1.6.5.3
   H+ + NADH + Menaquinone 7 => NAD + mql7  (cytosol)
   Genes: gnl_DSMZ_unitig_0_quiver_consensus_2405887_2404514 or gnl_DSMZ_unitig_0_quiver_consensus_3115298_3113712

2. NADH:ubiquinone oxidoreductase, EC 7.1.1.2, 1.6.5.3
   H+ + NADH + Q => NAD + QH2  (cytosol)
   Genes: (gnl_DSMZ_unitig_0_quiver_consensus_460468_461709 and gnl_DSMZ_unitig_0_quiver_consensus_464285_465196 and gnl_DSMZ_unitig_0_quiver_consensus_469077_470651) or gnl_DSMZ_unitig_0_quiver_consensus_3115298_3113712

3. NADH dehydrogenase (ubiquinone-8 & 3 protons) (periplasm), EC 7.1.1.2, 1.6.5.3
   5 H+ [cytosol] + NADH [cytosol] + Ubiquinone-8 [cytosol] <=> NAD [cytosol] + 4 H+ [extracellular space] + Ubiquinol-8 [cytosol]
   Genes: gnl_DSMZ_unitig_0_quiver_consensus_3115298_3113712

4. dihydronicotinamide adenine dinucleotide-coenzyme Q reductase, EC 7.1.1.2, 1.6.5.3
   H+ + NADH + Ubiquinone-8 => NAD + Ubiquinol-8  (cytosol)
   Genes: gnl_DSMZ_unitig_0_quiver_consensus_3115298_3113712

5. Complex I dehydrogenase, EC 7.1.1.2, 1.6.5.3
   H+ + NADH + Ubiquinone-6 => NAD + Ubiquinol-6  (cytosol)
   Genes: gnl_DSMZ_unitig_0_quiver_consensus_3115298_3113712

6. NADH dehydrogenase (menaquinone-7 & 4 protons), EC 7.1.1.2, 1.6.5.3
   5 H+ [cytosol] + NADH [cytosol] + Menaquinone 7 [cytosol] => NAD [cytosol] + 4 H+ [extracellular space] + mql7 [cytosol]
   Genes: gnl_DSMZ_unitig_0_quiver_consensus_3115298_3113712

7. NADH dehydrogenase (methylmenaquinone-7 & 4 protons), EC 7.1.1.2, 1.6.5.3
   5 H+ [cytosol] + NADH [cytosol] + methylmenaquinone 7 [cytosol] <=> NAD [cytosol] + 4 H+ [extracellular space] + methymenaquinol 7 [cytosol]
   Genes: gnl_DSMZ_unitig_0_quiver_consensus_3115298_3113712

8. NADH dehydrogenase (menaquinone-8 & 0 protons), EC 7.1.1.2, 1.6.5.3
   H+ + NADH + Menaquinone 8 => NAD + Menaquinol 8  (cytosol)
   Genes: gnl_DSMZ_unitig_0_quiver_consensus_3115298_3113712

9. NADH dehydrogenase (menaquinone-8 & 3 protons) (periplasm), EC 7.1.1.2, 1.6.5.3
   NAD [cytosol] + 3 H+ [extracellular space] + Menaquinol 8 [cytosol] => 4 H+ [cytosol] + NADH [cytosol] + Menaquinone 8 [cytosol]
   Genes: gnl_DSMZ_unitig_0_quiver_consensus_3115298_3113712

10. NADH dehydrogenase (menaquinone-8 & 2 protons), EC 7.1.1.2, 1.6.5.3
   3 H+ [cytosol] + NADH [cytosol] + Menaquinone 8 [cytosol] => NAD [cytosol] + 2 H+ [extracellular space] + Menaquinol 8 [cytosol]
   Genes: gnl_DSMZ_unitig_0_quiver_consensus_3115298_3113712

11. NADH dehydrogenase (demethylmenaquinone-8 & 3 protons) (periplasm), EC 7.1.1.2, 1.6.5.3
   NAD [cytosol] + 3 H+ [extracellular space] + 2-Demethylmenaquinol 8 [cytosol] => 4 H+ [cytosol] + NADH [cytosol] + 2-Demethylmenaquinone 8 [cytosol]
   Genes: gnl_DSMZ_unitig_0_quiver_consensus_3115298_3113712

12. quinone reductase, EC 7.1.1.2, 1.6.5.3
   H+ + NADH + 2-Demethylmenaquinone 8 => NAD + 2-Demethylmenaquinol 8  (cytosol)
   Genes: gnl_DSMZ_unitig_0_quiver_consensus_2405887_2404514 or gnl_DSMZ_unitig_0_quiver_consensus_3115298_3113712

13. NADH dehydrogenase (demethylmenaquinone-8 & 2.8 protons), EC 7.1.1.2, 1.6.5.3
   3.8 H+ [cytosol] + NADH [cytosol] + 2-Demethylmenaquinone 8 [cytosol] => NAD [cytosol] + 2.8 H+ [extracellular space] + 2-Demethylmenaquinol 8 [cytosol]
   Genes: gnl_DSMZ_unitig_0_quiver_consensus_3115298_3113712

Genes: gnl_DSMZ_unitig_0_quiver_consensus_2405887_2404514, gnl_DSMZ_unitig_0_quiver_consensus_3115298_3113712, gnl_DSMZ_unitig_0_quiver_consensus_460468_461709, gnl_DSMZ_unitig_0_quiver_consensus_464285_465196, gnl_DSMZ_unitig_0_quiver_consensus_469077_470651

Subsystem: NADH to cytochrome bo oxidase electron transfer I